Sulfadiazine-degrading microbial community (Dengtongchu/Community_gsmm): genome-scale metabolic model of an organism or community that the file does not name
File Sulfadiazine-degrading microbial community.xml in the GitHub repository Dengtongchu/Community_gsmm.

The model has 4789 reactions, 3129 metabolites and 1908 genes. Metabolites by compartment: cytosol 2191, periplasm 568, extracellular environment 370.
The model file names no subsystems; reactions are grouped by the subsystem or pathway that their identifiers have in BiGG, VMH, KEGG or MetaCyc, so a group may be only a fragment of its pathway.

Subsystems (reactions, genes):
- Reactions with no subsystem: 1978, 563
- Transport: 1035, 492
- Exchange and demand reactions: 356, 0
- Purine metabolism: 142, 126
- Pyrimidine metabolism: 103, 85
- Arginine and proline metabolism: 60, 48
- Glycine, serine and threonine metabolism: 50, 63
- Fatty acid elongation: 48, 20
- Alanine, aspartate and glutamate metabolism: 40, 50
- Glycolysis / Gluconeogenesis: 38, 70
- Cysteine and methionine metabolism: 38, 37
- Porphyrin and chlorophyll metabolism: 36, 31
- Phenylalanine, tyrosine and tryptophan biosynthesis: 35, 36
- Nicotinate and nicotinamide metabolism: 35, 34
- Valine, leucine and isoleucine degradation: 30, 38
- Histidine metabolism: 27, 30
- Glyoxylate and dicarboxylate metabolism: 25, 38
- Pentose phosphate pathway: 24, 19
- Fatty Acid Degradation: 24, 32
- Amino sugar and nucleotide sugar metabolism: 23, 19
- Terpenoid backbone biosynthesis: 23, 21
- Propanoate metabolism: 21, 27
- One carbon pool by folate: 21, 13
- Phenylalanine metabolism: 20, 21
- Benzoate degradation: 20, 23
- Valine, leucine and isoleucine biosynthesis: 20, 26
- Starch and sucrose metabolism: 19, 13
- Riboflavin metabolism: 19, 11
- Pyruvate metabolism: 19, 25
- Folate biosynthesis: 18, 26
- Glutathione metabolism: 18, 26
- Vitamin B6 metabolism: 18, 14
- Ubiquinone and other terpenoid-quinone biosynthesis: 17, 15
- Butanoate metabolism: 16, 17
- Pantothenate and CoA biosynthesis: 16, 17
- Fructose and mannose metabolism: 16, 16
- Tyrosine metabolism: 15, 6
- Thiamine metabolism: 14, 9
- Glycerolipid metabolism: 13, 25
- Lysine biosynthesis: 13, 24
- Citrate cycle (TCA cycle): 13, 18
- Lysine degradation: 12, 13
- Sulfur metabolism: 11, 15
- beta-Alanine metabolism: 10, 19
- Nitrogen metabolism: 10, 8
- Galactose metabolism: 8, 14
- Streptomycin biosynthesis: 8, 14
- Methane metabolism: 7, 9
- Glycerophospholipid metabolism: 7, 9
- Pentose and glucuronate interconversions: 7, 5
- Fatty acid biosynthesis: 6, 14
- Taurine and hypotaurine metabolism: 6, 4
- Tryptophan metabolism: 6, 9
- Toluene degradation: 6, 1
- D-Glutamine and D-glutamate metabolism: 6, 6
- Peptidoglycan biosynthesis: 6, 4
- D-Alanine metabolism: 4, 7
- superpathway of chorismate metabolism: 4, 6
- Synthesis and degradation of ketone bodies: 4, 10
- Biosynthesis of siderophore group nonribosomal peptides: 4, 7
- Biosynthesis of unsaturated fatty acids: 4, 2
- Butirosin and neomycin biosynthesis: 4, 4
- Ascorbate and aldarate metabolism: 4, 0
- superpathway of branched chain amino acid biosynthesis: 4, 2
- molybdenum cofactor biosynthesis: 4, 14
- catechol degradation to beta-ketoadipate: 4, 2
- Aminobenzoate degradation: 4, 0
- 4-hydroxyphenylacetate degradation: 3, 1
- L-idonate degradation: 3, 2
- Carbon fixation pathways in prokaryotes: 3, 8
- ppGpp biosynthesis: 3, 3
- aerobic respiration I (cytochrome c): 3, 4
- (aminomethyl)phosphonate degradation: 3, 6
- 5'-deoxyadenosine degradation II: 2, 0
- superpathway of cytosolic glycolysis (plants), pyruvate dehydrogenase and TCA cycle: 2, 2
- Chloroalkane and chloroalkene degradation: 2, 8
- L-tryptophan degradation V (side chain pathway): 2, 5
- assimilatory sulfate reduction III: 2, 4
- arsenic detoxification (mammals): 2, 0
- arsenic detoxification (plants): 2, 1
- NAD de novo biosynthesis IV (anaerobic): 2, 2
- type IV lipoteichoic acid biosynthesis (S. pneumoniae): 2, 0
- glycerol degradation V: 2, 1
- L-lysine biosynthesis I: 2, 3
- superpathway of histidine, purine, and pyrimidine biosynthesis: 2, 2
- long-chain fatty acid activation: 2, 2
- gamma-linolenate biosynthesis II (animals): 2, 2
- octane oxidation: 2, 2
- glucose and glucose-1-phosphate degradation: 2, 3
- glycerol-3-phosphate to cytochrome bo oxidase electron transfer: 2, 3
- gluconeogenesis III: 2, 3
- O-antigen building blocks biosynthesis (E. coli): 2, 3
- ophiobolin F biosynthesis: 2, 2
- 1,3-propanediol biosynthesis (engineered): 2, 2
- glycerol degradation I: 2, 1
- muropeptide degradation: 2, 2
- superpathway of fucose and rhamnose degradation: 2, 5
- superpathway of methylglyoxal degradation: 2, 2
- Inositol phosphate metabolism: 2, 7
- L-valine degradation I: 2, 3
- TCA cycle IV (2-oxoglutarate decarboxylase): 2, 4
- pyruvate fermentation to acetate and lactate I: 2, 10
- homolactic fermentation: 2, 2
- trehalose biosynthesis I: 2, 2
- itaconate biosynthesis I: 2, 2
- Phosphonate and phosphinate metabolism: 2, 0
- superpathway of seleno-compound metabolism: 1, 1
- C4 photosynthetic carbon assimilation cycle, NAD-ME type: 1, 0
- arsenate detoxification II: 1, 1
- trans-4-hydroxy-L-proline degradation I: 1, 1
- L-galactonate degradation: 1, 1
- superpathway of purine nucleotides de novo biosynthesis II: 1, 0
- superpathway of L-arginine, putrescine, and 4-aminobutanoate degradation: 1, 2
- hydrogen oxidation III (anaerobic, NADP): 1, 0
- catechol degradation to 2-hydroxypentadienoate I: 1, 0
- sulfoquinovose degradation V: 1, 0
- methylglyoxal degradation VI: 1, 1
- TCA cycle VII (acetate-producers): 1, 1
- 2-oxobutanoate degradation I: 1, 1
- L-leucine degradation I: 1, 3
- L-isoleucine degradation I: 1, 3
- 1,2-propanediol biosynthesis from lactate (engineered): 1, 0
- S-adenosyl-L-methionine cycle I: 1, 1
- superoxide radicals degradation: 1, 1
- arsenate detoxification IV (mycothiol): 1, 1
- choline-O-sulfate degradation: 1, 0
- L-carnitine degradation I: 1, 0
- pyruvate to cytochrome bo oxidase electron transfer: 1, 3
- Cyanoamino acid metabolism: 1, 1
- fructoselysine and psicoselysine degradation: 1, 1
- pentose phosphate pathway (oxidative branch) I: 1, 3
- melibiose degradation: 1, 2
- Xylene degradation: 1, 0
- nitrate reduction I (denitrification): 1, 1
- C4 photosynthetic carbon assimilation cycle, NADP-ME type: 1, 0

Biomass reaction Biomass reaction: 0.000223 10-Formyltetrahydrofolate [cytosol] + 0.513689 L-Alanine [cytosol] + 0.000223 S-Adenosyl-L-methionine [cytosol] + 0.295792 L-Arginine [cytosol] + 0.241055 L-Asparagine [cytosol] + 0.241055 L-Aspartate [cytosol] + 54.1248 ATP [cytosol] + 0.005205 Calcium [cytosol] + 0.005205 Chloride [cytosol] + 0.000576 Coenzyme A [cytosol] + 0.0001 Co2+ [cytosol] + 0.133508 CTP [cytosol] + 0.000709 Copper [cytosol] + 0.09158 L-Cysteine [cytosol] + 0.026166 DATP [cytosol] + 0.027017 DCTP [cytosol] + 0.027017 DGTP [cytosol] + 0.026166 DTTP [cytosol] + 0.000223 Flavin adenine dinucleotide oxidized [cytosol] + 0.006715 Fe2+ [cytosol] + 0.007808 Iron (Fe3+) [cytosol] + 0.26316 L-Glutamine [cytosol] + 0.26316 L-Glutamate [cytosol] + 0.612638 Glycine [cytosol] + 0.215096 GTP [cytosol] + 48.6015 H2O [cytosol] + 0.094738 L-Histidine [cytosol] + 0.290529 L-Isoleucine [cytosol] + 0.195193 Potassium [cytosol] + 0.450531 L-Leucine [cytosol] + 0.343161 L-Lysine [cytosol] + 0.153686 L-Methionine [cytosol] + 0.008675 Magnesium [cytosol] + 0.000223 5,10-Methylenetetrahydrofolate [cytosol] + 0.000691 Manganese [cytosol] + 0.0001 Menaquinol 8 [cytosol] + 0.001831 Nicotinamide adenine dinucleotide [cytosol] + 0.000447 Nicotinamide adenine dinucleotide phosphate [cytosol] + 0.185265 L-Phenylalanine [cytosol] + 0.221055 L-Proline [cytosol] + 0.000223 Pyridoxal 5'-phosphate [cytosol] + 0.000223 Riboflavin C17H20N4O6 [cytosol] + 0.215792 L-Serine [cytosol] + 0.004338 Sulfate [cytosol] + 0.000223 5,6,7,8-Tetrahydrofolate [cytosol] + 0.000223 Thiamine diphosphate [cytosol] + 0.253687 L-Threonine [cytosol] + 0.056843 L-Tryptophan [cytosol] + 0.137896 L-Tyrosine [cytosol] + 0.1 Undecaprenyl-diphospho-N-acetylmuramoyl-(N-acetylglucosamine)-L-ala-D-glu-meso-2,6-diaminopimeloyl-D-ala-D-ala [cytosol] + 0.144104 UTP [cytosol] + 0.423162 L-Valine [cytosol] + 0.000341 Zinc [cytosol] => 53.95 ADP [cytosol] + 53.95 H+ [cytosol] + 53.9457 Phosphate [cytosol] + 0.773903 Diphosphate [cytosol] + Total community biomass [extracellular environment]

Biomass reaction Biomass reaction: 0.000223 10-Formyltetrahydrofolate [cytosol] + 0.513689 L-Alanine [cytosol] + 0.000223 S-Adenosyl-L-methionine [cytosol] + 0.295792 L-Arginine [cytosol] + 0.241055 L-Asparagine [cytosol] + 0.241055 L-Aspartate [cytosol] + 54.1248 ATP [cytosol] + 0.005205 Calcium [cytosol] + 0.005205 Chloride [cytosol] + 0.000576 Coenzyme A [cytosol] + 0.0001 Co2+ [cytosol] + 0.133508 CTP [cytosol] + 0.000709 Copper [cytosol] + 0.09158 L-Cysteine [cytosol] + 0.026166 DATP [cytosol] + 0.027017 DCTP [cytosol] + 0.027017 DGTP [cytosol] + 0.026166 DTTP [cytosol] + 0.000223 Flavin adenine dinucleotide oxidized [cytosol] + 0.006715 Fe2+ [cytosol] + 0.007808 Iron (Fe3+) [cytosol] + 0.26316 L-Glutamine [cytosol] + 0.26316 L-Glutamate [cytosol] + 0.612638 Glycine [cytosol] + 0.215096 GTP [cytosol] + 48.6015 H2O [cytosol] + 0.094738 L-Histidine [cytosol] + 0.290529 L-Isoleucine [cytosol] + 0.195193 Potassium [cytosol] + 0.450531 L-Leucine [cytosol] + 0.343161 L-Lysine [cytosol] + 0.153686 L-Methionine [cytosol] + 0.008675 Magnesium [cytosol] + 0.000223 5,10-Methylenetetrahydrofolate [cytosol] + 0.000691 Manganese [cytosol] + 0.0001 Menaquinol 8 [cytosol] + 0.001831 Nicotinamide adenine dinucleotide [cytosol] + 0.000447 Nicotinamide adenine dinucleotide phosphate [cytosol] + 0.185265 L-Phenylalanine [cytosol] + 0.221055 L-Proline [cytosol] + 0.000223 Pyridoxal 5'-phosphate [cytosol] + 0.000223 Riboflavin C17H20N4O6 [cytosol] + 0.215792 L-Serine [cytosol] + 0.004338 Sulfate [cytosol] + 0.000223 5,6,7,8-Tetrahydrofolate [cytosol] + 0.000223 Thiamine diphosphate [cytosol] + 0.253687 L-Threonine [cytosol] + 0.056843 L-Tryptophan [cytosol] + 0.137896 L-Tyrosine [cytosol] + 0.1 Undecaprenyl-diphospho-N-acetylmuramoyl-(N-acetylglucosamine)-L-ala-D-glu-meso-2,6-diaminopimeloyl-D-ala-D-ala [cytosol] + 0.144104 UTP [cytosol] + 0.423162 L-Valine [cytosol] + 0.000341 Zinc [cytosol] => 53.95 ADP [cytosol] + 53.95 H+ [cytosol] + 53.9457 Phosphate [cytosol] + 0.773903 Diphosphate [cytosol] + Total community biomass [extracellular environment]